One subsystem of AGORA2 Mycobacterium abscessus 3A 0122 S, a genome-scale metabolic model of Mycobacterium abscessus 3A 0122 S, version 2.01: 23 reactions and 30 genes.
Reactions are grouped by the subsystem they have in other AGORA2 strains.

1. 5-deoxyadenosine nuclosidase
   5-Deoxyadenosine + Water => 5-deoxyribose + Adenine  (cytoplasm)

2. acetylglutamate kinase, EC 2.7.2.8
   N-acetyl-L-glutamate(2-) + ATP => N-acetyl-L-gamma-glutamyl phosphate(3-) + ADP  (cytoplasm)
   Genes: 1001716.3.1927_19_1.peg

3. Trans-aconitate methyltransferase, EC 2.1.1.144
   trans-Aconitate + S-Adenosyl-L-methionine => E-3-carboxy-2-pentenedioate 6-methyl ester + S-Adenosyl-L-homocysteine  (cytoplasm)
   Genes: HK02_RS13165

4. acetylornithine transaminase, EC 2.6.1.11
   N(2)-acetyl-L-ornithine + 2-Oxoglutarate <=> 2-acetamido-5-oxopentanoate + L-glutamate  (cytoplasm)
   Genes: 1001716.3.1926_7.peg

5. glutamate 5-kinase, EC 2.7.2.11
   ATP + L-glutamate => ADP + L-Glutamate 5-phosphate  (cytoplasm)
   Genes: 1001716.3.1256.peg

6. Glutamate-5-semialdehyde dehydrogenase, reversible, EC 1.2.1.41
   L-Glutamate 5-phosphate + proton + Nicotinamide adenine dinucleotide phosphate - reduced <=> L-Glutamate 5-semialdehyde + Nicotinamide adenine dinucleotide phosphate + hydrogenphosphate  (cytoplasm)
   Genes: 1001716.3.1261.peg

7. allophanate hydrolase, EC 3.5.1.54
   Allophanate + Water + 3 proton => 2 Carbon dioxide + 2 Ammonium  (cytoplasm)
   Genes: HK02_RS19290 or (HK02_RS03725 and HK02_RS03720)

8. amidase, EC 3.5.1.4
   4-Guanidinobutanamide + Water => 4-Guanidinobutanoate + Ammonium  (cytoplasm)
   Genes: HK02_RS14780 or HK02_RS13295

9. amidase, EC 3.5.1.4
   Water + 2-Phenylacetamide => Ammonium + phenylacetate  (cytoplasm)
   Genes: HK02_RS13295 or HK02_RS14780

10. amidase, EC 3.5.1.4
   Acetamide + Water => Acetate + Ammonium  (cytoplasm)
   Genes: HK02_RS13295 or HK02_RS14780

11. amidase, EC 3.5.1.4
   Acrylamide + Water => acrylate + Ammonium  (cytoplasm)
   Genes: HK02_RS13295 or HK02_RS14780

12. Arginine deiminase, EC 3.5.3.6
   L-arginine + Water => L-citrulline + Ammonium  (cytoplasm)
   Genes: HK02_RS21775

13. arginine decarboxylase, EC 4.1.1.19
   L-arginine + proton => agmatinium(2+) + Carbon dioxide  (cytoplasm)
   Genes: HK02_RS14875

14. Agmantine deiminase, EC 3.5.3.12
   agmatinium(2+) + Water => N-Carbamoylputrescine + Ammonium  (cytoplasm)
   Genes: HK02_RS14785 or HK02_RS07185 or HK02_RS17230

15. L-Erythro-4-Hydroxyglutamate:2-Oxoglutarate Aminotransferase, EC 2.6.1.1
   2-Oxoglutarate + erythro-4-hydroxy-L-glutamate(1-) => 4-hydroxy-2-oxoglutarate(2-) + L-glutamate  (cytoplasm)
   Genes: HK02_RS23095 or HK02_RS00085 or HK02_RS10320 or HK02_RS09360

16. 5-Methylthioadenosine Phosphorylase, EC 2.4.2.28
   5-Methylthioadenosine + hydrogenphosphate => 5-Methylthio-5-deoxy-D-ribose 1-phosphate + Adenine  (cytoplasm)
   Genes: HK02_RS05870

17. 5-methylthioribose kinase, EC 2.7.1.100
   5-Methylthio-D-ribose + ATP => 5-Methylthio-5-deoxy-D-ribose 1-phosphate + ADP + proton  (cytoplasm)
   Genes: HK02_RS24610

18. ornithine transaminase, EC 2.6.1.13
   2-Oxoglutarate + Ornithine => L-Glutamate 5-semialdehyde + L-glutamate  (cytoplasm)
   Genes: HK02_RS06470

19. L-ProlineNADP+ 5-oxidoreductase, EC 1.5.1.2
   Nicotinamide adenine dinucleotide phosphate + L-proline <=> 1-Pyrroline-5-carboxylate + 2 proton + Nicotinamide adenine dinucleotide phosphate - reduced  (cytoplasm)
   Genes: HK02_RS05620

20. L-ProlineNAD+ 5-Oxidoreductase, EC 1.5.1.2, 1.5.99.8
   Nicotinamide adenine dinucleotide + L-proline => 1-Pyrroline-5-carboxylate + 2 proton + Nicotinamide adenine dinucleotide - reduced  (cytoplasm)
   Genes: HK02_RS05620

21. Proline Dehydrogenase, EC 1.5.-.-, 1.5.99.8
   Flavin adenine dinucleotide oxidized + L-proline => 1-Pyrroline-5-carboxylate + Flavin adenine dinucleotide reduced + proton  (cytoplasm)
   Genes: HK02_RS20745

22. Proline dehydrogenase (trans-4-Hydroxy-L-proline), EC 1.5.99.8
   trans-4-hydroxy-L-proline + Flavin adenine dinucleotide oxidized <=> L-1-Pyrroline-3-hydroxy-5-carboxylate + Flavin adenine dinucleotide reduced + proton  (cytoplasm)
   Genes: HK02_RS20745

23. urease, EC 3.5.1.5
   Water + 2 proton + Urea => Carbon dioxide + 2 Ammonium  (cytoplasm)
   Genes: (HK02_RS15335 and HK02_RS15340 and HK02_RS15345) or (unknown gene and HK02_RS15325 and HK02_RS15330 and HK02_RS15320)

Genes: 1001716.3.1927_19_1.peg, HK02_RS13165, 1001716.3.1926_7.peg, HK02_RS14785, HK02_RS07185, HK02_RS17230, HK02_RS19290, HK02_RS03725, HK02_RS03720, HK02_RS14780, HK02_RS13295, HK02_RS21775, HK02_RS14875, HK02_RS23095, HK02_RS00085, HK02_RS10320, HK02_RS09360, 1001716.3.1261.peg, 1001716.3.1256.peg, HK02_RS05870, HK02_RS24610, HK02_RS06470, HK02_RS05620, HK02_RS20745, HK02_RS15335, HK02_RS15340, HK02_RS15345, HK02_RS15325, HK02_RS15330, HK02_RS15320

Subsystem: Arginine and proline metabolism